One subsystem of Prokaryote_Universal (emmamglass/reconstructor), a genome-scale metabolic model of an organism or community that the file does not name: 34 reactions.
The model file names no subsystems; reactions are grouped by the subsystem or pathway that their identifiers have in BiGG, VMH, KEGG or MetaCyc, so a group may be only a fragment of its pathway.

1. D-glucose-6-phosphate phosphate-lyase(2-deoxy-scyllo-inosose-forming), EC 4.2.3.-, 4.2.3.124
   D-glucose-6-phosphate → Phosphate + 2-Deoxyinosose  (cytosol)

2. L-glutamine:2-deoxy-scyllo-inosose aminotransferase, EC 2.6.1.-, 2.6.1.100
   L-Glutamine + 2-Deoxyinosose ⇌ 2-Oxoglutaramate + 2-Deoxy-scyllo-inosamine  (cytosol)

3. L-Glutamine:3-Amino-2,3-Dideoxy-Scyllo-Inosose Aminotransferase, EC 2.6.1.-, 2.6.1.101
   L-Glutamine + 2-Deoxy-3-keto-scyllo-inosamine ⇌ 2-Oxoglutaramate + 2-Deoxystreptamine  (cytosol)

4. L-glutamine:6'-dehydro-6'-oxoparomamine aminotransferase, EC 2.6.1.-
   L-Glutamine + 6'-Dehydro-6'-oxoparomamine ⇌ 2-Oxoglutaramate + Neamine  (cytosol)

5. L-glutamine:6'''-deamino-6'''-dehydro-6'''-oxoneomycin-C aminotransferase, EC 2.6.1.-
   L-Glutamine + 6'''-Deamino-6'''-dehydro-6'''-oxoneomycin C ⇌ 2-Oxoglutaramate + Neomycin C  (cytosol)

6. R08904, EC 5.1.3.-
   Neomycin C ⇌ Neomycin B  (cytosol)

7. Glutamate--6'-Oxoneomycin C Aminotransferase, EC 2.6.1.-, 2.6.1.95
   2-Oxoglutarate + Neomycin C ⇌ L-Glutamate + 6'''-Deamino-6'''-dehydro-6'''-oxoneomycin C  (cytosol)

8. L-glutamate:4-aminobutyryl-[acp] ligase (ADP-forming), EC 6.2.1.-
   ATP + L-Glutamate + GABA-ACP ⇌ ADP + Phosphate + gamma-L-Glutamyl-4-aminobutyryl-ACP  (cytosol)

9. Gamma-L-Glutamyl-4-Aminobutyryl-[Acp],Reduced-Fmn:Oxygen Oxidoreductase, EC 1.14.14.-, 1.14.14.13
   O2 + FMNH2 + gamma-L-Glutamyl-4-aminobutyryl-ACP ⇌ H2O + FMN + gamma-L-Glutamyl-4-amino-2-hydroxybutyryl-ACP  (cytosol)

10. FMNH2:NAD+ oxidoreductase, EC 1.5.1.-, 1.5.1.29, 1.5.1.39
   NAD + FMNH2 ⇌ NADH + FMN + H+  (cytosol)

11. FMNH2:NADP+ oxidoreductase, EC 1.5.1.-, 1.5.1.29, 1.5.1.38
   NADP + FMNH2 ⇌ NADPH + FMN + H+  (cytosol)

12. FMN reductase, EC 1.5.1.-, 1.5.1.29, 1.5.1.38
   NADPH + FMN + H+ ⇌ NADP + FMNH2  (cytosol)

13. FMN reductase, EC 1.5.1.-, 1.5.1.29, 1.5.1.38
   NADPH + FMN + H+ ⇌ NADP + FMNH2  (cytosol)

14. Glutamate--2''-Deamino-2''-Hydroxyparomamine Aminotransferase, EC 2.6.1.-, 2.6.1.94
   2-Oxoglutarate + (1R,2R,3S,4R,6S)-4,6-diammonio-2,3-dihydroxycyclohexyl 6-ammonio-6-deoxy-alpha-D-glucopyranoside ⇌ L-Glutamate + (1R,3S,4R,5R,6S)-4-(alpha-D-gluco-hexodialdo-1,5-pyranosyloxy)-5,6-dihydroxycyclohexane-1,3-diaminium  (cytosol)

15. glutamate--6'-oxoparomanine aminotransferase, EC 2.6.1.-, 2.6.1.93
   2-Oxoglutarate + Neamine ⇌ L-Glutamate + 6'-Dehydro-6'-oxoparomamine  (cytosol)

16. 5-Phospho-Alpha-D-Ribose 1-Diphosphate:Neamine Phosphoribosyltransferase, EC 2.4.2.-, 2.4.2.49
   PRPP + Neamine → PPi + H+ + 5''-Phosphoribostamycin  (cytosol)

17. 5''-Phosphoribostamycin Phosphohydrolase, EC 3.1.3.-, 3.1.3.88
   H2O + 5''-Phosphoribostamycin → Phosphate + Vistamycin  (cytosol)

18. Udp-N-Acetyl-D-Glucosamine:Ribostamycin N-Acetyl-D-Glucosaminyltransferase, EC 2.4.1.-, 2.4.1.285
   UDP-N-acetylglucosamine + Vistamycin ⇌ UDP + 2'''-N-Acetyl-6'''-deamino-6'''-hydroxyneomycin C  (cytosol)

19. 2'''-N-acetyl-6'''-deamino-6'''-hydroxyneomycin C acetylhydrolase, EC 3.5.1.-, 3.5.1.113
   H2O + 2'''-N-Acetyl-6'''-deamino-6'''-hydroxyneomycin C ⇌ Acetate + 6'''-Deamino-6'''-hydroxyneomycin C  (cytosol)

20. 2'-N-acetylparomamine acetylhydrolase, EC 3.5.1.-, 3.5.1.112
   H2O + 2'-N-Acetylparomamine ⇌ Acetate + Paromamine  (cytosol)

21. Paromamine:Oxygen Oxidoreductase, EC 1.1.3.-, 1.1.3.43
   O2 + Paromamine → H2O2 + 6'-Dehydro-6'-oxoparomamine  (cytosol)

22. 6'''-deamino-6'''-hydroxyneomycin C:oxygen oxidoreductase, EC 1.1.3.-, 1.1.3.44
   O2 + 6'''-Deamino-6'''-hydroxyneomycin C → H2O2 + 6'''-Deamino-6'''-dehydro-6'''-oxoneomycin C  (cytosol)

23. Udp N Acetyl D Glucosamine Ribostamycin N Acetyl D Glucosaminyltransferase, EC 2.4.1.-, 2.4.1.285
   UDP-N-acetylglucosamine + Vistamycin ⇌ UDP + 2'''-N-Acetyl-6'''-deamino-6'''-hydroxyneomycin C  (cytosol)

24. Udp-N-Acetyl-D-Glucosamine:2-Deoxystreptamine N-Acetyl-D-Glucosaminyltransferase, EC 2.4.1.-, 2.4.1.283
   UDP-N-acetylglucosamine + 2-Deoxystreptamine ⇌ UDP + 2'-N-Acetylparomamine  (cytosol)

25. 2-deoxystreptamine glucosyltransferase, EC 2.4.1.-, 2.4.1.284
   UDP-glucose + 2-Deoxystreptamine ⇌ UDP + (1R,3S,4R,5R,6S)-4-(alpha-D-glucopyranosyloxy)-5,6-dihydroxycyclohexane-1,3-diaminium  (cytosol)

26. 2'-Deamino-2'-Hydroxyparomamine 6'-Oxidase, EC 1.1.3.-
   O2 + (1R,3S,4R,5R,6S)-4-(alpha-D-glucopyranosyloxy)-5,6-dihydroxycyclohexane-1,3-diaminium → H2O2 + (1R,3S,4R,5R,6S)-4-(alpha-D-gluco-hexodialdo-1,5-pyranosyloxy)-5,6-dihydroxycyclohexane-1,3-diaminium  (cytosol)

27. 2-Deoxy-Scyllo-Inosamine:Nad+ Oxidoreductase, EC 1.1.1.-, 1.1.1.329
   NAD + 2-Deoxy-scyllo-inosamine ⇌ NADH + H+ + 2-Deoxy-3-keto-scyllo-inosamine  (cytosol)

28. 2-deoxy-scyllo-inosamine dehydrogenase, EC 1.1.1.-
   NADP + 2-Deoxy-scyllo-inosamine ⇌ NADPH + H+ + 2-Deoxy-3-keto-scyllo-inosamine  (cytosol)

29. 2-Deoxy-Scyllo-Inosamine:S-Adenosyl-L-Methionine Oxidoreductase (S-Adenosyl-L-Methionine Cleaving), EC 1.1.-.-, 1.1.99.-, 1.1.99.38
   S-Adenosyl-L-methionine + 2-Deoxy-scyllo-inosamine → L-Methionine + H+ + 5'-Deoxyadenosine + 2-Deoxy-3-keto-scyllo-inosamine  (cytosol)

30. D-glucose-6-phosphate phosphate-lyase (2-deoxy-scyllo-inosose-forming), EC 4.2.3.-
   6-O-phosphonato-alpha-D-glucopyranose → Phosphate + 2-Deoxyinosose  (cytosol)

31. D-glucose-6-phosphate phosphate-lyase (2-deoxy-scyllo-inosose-forming), EC 4.2.3.-
   beta-D-Glucose 6-phosphate → Phosphate + 2-Deoxyinosose  (cytosol)

32. gamma-L-glutamyl-[acp] carboxy-lyase (4-aminobutyryl-[acp]-forming), EC 4.1.1.-, 4.1.1.95
   gamma-L-Glutamyl-ACP ⇌ CO2 + GABA-ACP  (cytosol)

33. Gamma-L-Glutamyl-Butirosin-B Gamma-Glutamyltransferase (Cyclizing), EC 2.3.2.-, 4.3.2.-, 4.3.2.6
   gamma-L-Glutamyl-butirosin B → 5-Oxoproline + Butirosin B  (cytosol)

34. R08911, EC 5.1.3.-
   Butirosin B ⇌ Butirosin A  (cytosol)

Subsystem: Butirosin and neomycin biosynthesis